AGORA2 Cutibacterium acnes HL002PA2: Pyrimidine catabolism
Organism: Cutibacterium acnes HL002PA2
16 reactions and 17 genes.

1. ATP:2-deoxy-5-hydroxymethylcytidine-5-diphosphate phosphotransferase
   2-Deoxy-5-hydroxymethylcytidine-5-diphosphate + ATP <=> 2-Deoxy-5-hydroxymethylcytidine-5-triphosphate + ADP  (cytosol)
   Genes: WP_002515614.1

2. dCMP deaminase irreversible
   dCMP + H2O + H+ => dUMP + Ammonium  (cytosol)
   Genes: HMPREF9614_RS10935

3. 5-Nucleotidase (dUMP), EC 3.1.3.5, 3.1.3.89
   dUMP + H2O => Deoxyuridine + phosphate  (cytosol)
   Genes: HMPREF9614_RS09175 or HMPREF9614_RS09170

4. dCTP aminohydrolase (dUMP-forming)
   dCTP + 2 H2O => dUMP + Ammonium + Diphosphate  (cytosol)
   Genes: WP_002514731.1 or HMPREF9614_RS04945

5. NAD dependent dihydoorotic acid dehydrogenase
   (S)-dihydroorotate + NAD+ => H+ + NADH + Orotate  (cytosol)
   Genes: 765116.3.1955_11.peg or 765116.3.1956_10.peg

6. DUTP Diphosphatase, EC 3.6.1.-, 3.6.1.23, 3.6.1.9
   dUTP + H2O => dUMP + H+ + Diphosphate  (cytosol)
   Genes: (WP_002517815.1 or HMPREF9614_RS02330) or (HMPREF9614_RS05510 or WP_002516473.1)

7. 5-Nucleotidase (dCMP), EC 3.1.3.5, 3.1.3.89
   dCMP + H2O => Deoxycytidine + phosphate  (cytosol)
   Genes: HMPREF9614_RS09170 or HMPREF9614_RS09175

8. Deoxycytidine Deaminase, EC 3.5.4.5
   Deoxycytidine + H2O + H+ => Deoxyuridine + Ammonium  (cytosol)
   Genes: (HMPREF9614_RS04945 or WP_002514731.1) or HMPREF9614_RS04880

9. 5-Nucleotidase (CMP), EC 3.1.3.5, 3.1.3.91
   CMP + H2O => Cytidine + phosphate  (cytosol)
   Genes: HMPREF9614_RS09170 or HMPREF9614_RS09175

10. Cytidine Deaminase, EC 3.5.4.5
   Cytidine + H2O + H+ => Ammonium + Uridine  (cytosol)
   Genes: (WP_002514731.1 or HMPREF9614_RS04945) or HMPREF9614_RS04880

11. 5-Nucleotidase (dTMP), EC 3.1.3.35, 3.1.3.5, 3.1.3.89
   dTMP + H2O => phosphate + Thymidine  (cytosol)
   Genes: HMPREF9614_RS09170 or HMPREF9614_RS09175

12. Thymidine Phosphorylase, EC 2.4.2.2, 2.4.2.4
   phosphate + Thymidine <=> 2-Deoxy-D-ribose 1-phosphate + Thymine  (cytosol)
   Genes: WP_002516498.1 or HMPREF9614_RS03830

13. 5, 6-Dihydrothymine:NAD+ Oxidoreductase, EC 1.3.1.1
   H+ + NADH + Thymine => 5,6-dihydrothymine + NAD+  (cytosol)
   Genes: WP_073842136.1

14. P1,P4-Bis(5-nucleosyl)-tetraphosphate nucleotidohydrolase, EC 3.6.1.17
   H2O + P1,P4-Bis(5-uridyl) tetraphosphate; UppppU <=> 2 H+ + UMP + UTP  (cytosol)
   Genes: HMPREF9614_RS03870

15. 5-Nucleotidase (UMP), EC 3.1.3.5
   H2O + UMP => phosphate + Uridine  (cytosol)
   Genes: HMPREF9614_RS09170 or HMPREF9614_RS09175

16. 5, 6-Dihydrouracil:NAD+ Oxidoreductase, EC 1.3.1.1
   5,6-dihydrouracil + NAD+ => H+ + NADH + uracil  (cytosol)
   Genes: WP_073842136.1

Genes: WP_002515614.1, WP_002514731.1, HMPREF9614_RS04945, HMPREF9614_RS04880, HMPREF9614_RS10935, 765116.3.1955_11.peg, 765116.3.1956_10.peg, WP_002517815.1, HMPREF9614_RS02330, HMPREF9614_RS05510, WP_002516473.1, HMPREF9614_RS09175, HMPREF9614_RS09170, WP_002516498.1, HMPREF9614_RS03830, HMPREF9614_RS03870, WP_073842136.1